Riboflavin metabolism - Agrobacterium sp. 13-2099-1-2
KEGG pathway agrz00740
Organism: Agrobacterium sp. 13-2099-1-2 (Prokaryotes > Bacteria > Alphaproteobacteria > Agrobacterium)
The steps and any description are KEGG's general ones. This genome's genes are matched to them by orthology.
Class: Metabolism > Metabolism of cofactors and vitamins

[Riboflavin biosynthesis, plants and bacteria, GTP => riboflavin/FMN/FAD (module M00125, partly present)]
1. GTP => 2,5-Diamino-6-(5-phospho-D-ribosylamino)pyrimidin-4(3H)-one. GTP + 4 H2O <=> Formate + 2,5-Diamino-6-(5-phospho-D-ribosylamino)pyrimidin-4(3H)-one + 2 Orthophosphate (R00425, EC 3.5.4.25). Catalysed by 3,4-dihydroxy 2-butanone 4-phosphate synthase / GTP cyclohydrolase II: ribB (A6U84_01880).
2. 2,5-Diamino-6-(5-phospho-D-ribosylamino)pyrimidin-4(3H)-one => 5-Amino-6-(5'-phosphoribosylamino)uracil. 2,5-Diamino-6-(5-phospho-D-ribosylamino)pyrimidin-4(3H)-one + H2O <=> 5-Amino-6-(5'-phosphoribosylamino)uracil + Ammonia (R03459, EC 3.5.4.26). Catalysed by diaminohydroxyphosphoribosylaminopyrimidine deaminase / 5-amino-6-(5-phosphoribosylamino)uracil reductase: ribD (A6U84_04055).
3. 5-Amino-6-(5'-phosphoribosylamino)uracil => 5-Amino-6-(5'-phospho-D-ribitylamino)uracil. 5-Amino-6-(5'-phospho-D-ribitylamino)uracil + NADP+ <=> 5-Amino-6-(5'-phosphoribosylamino)uracil + NADPH + H+ (R03458, EC 1.1.1.193). Catalysed by diaminohydroxyphosphoribosylaminopyrimidine deaminase / 5-amino-6-(5-phosphoribosylamino)uracil reductase: ribD.
4. 5-Amino-6-(5'-phospho-D-ribitylamino)uracil => 5-Amino-6-(1-D-ribitylamino)uracil. Reaction R07280. No gene is listed for this step.
5. New starting compound: D-Ribulose 5-phosphate => L-3,4-Dihydroxybutan-2-one 4-phosphate. D-Ribulose 5-phosphate <=> L-3,4-Dihydroxybutan-2-one 4-phosphate + Formate (R07281, EC 4.1.99.12). Catalysed by 3,4-dihydroxy 2-butanone 4-phosphate synthase: ribB (A6U84_24855); 3,4-dihydroxy 2-butanone 4-phosphate synthase / GTP cyclohydrolase II: ribB.
6. 5-Amino-6-(1-D-ribitylamino)uracil + L-3,4-Dihydroxybutan-2-one 4-phosphate => 6,7-Dimethyl-8-(D-ribityl)lumazine. 5-Amino-6-(1-D-ribitylamino)uracil + L-3,4-Dihydroxybutan-2-one 4-phosphate <=> 6,7-Dimethyl-8-(D-ribityl)lumazine + 2 H2O + Orthophosphate (R04457, EC 2.5.1.78). Catalysed by 6,7-dimethyl-8-ribityllumazine synthase: ribH (A6U84_04070).
7. 6,7-Dimethyl-8-(D-ribityl)lumazine => Riboflavin. 2 6,7-Dimethyl-8-(D-ribityl)lumazine <=> Riboflavin + 5-Amino-6-(1-D-ribitylamino)uracil (R00066, EC 2.5.1.9). Catalysed by riboflavin synthase: A6U84_04060.
8. Riboflavin => FMN. ATP + Riboflavin <=> ADP + FMN (R00549, EC 2.7.1.26). Catalysed by riboflavin kinase / FMN adenylyltransferase: A6U84_01555.
9. FMN => FAD. ATP + FMN <=> Diphosphate + FAD (R00161, EC 2.7.7.2). Catalysed by riboflavin kinase / FMN adenylyltransferase: A6U84_01555.

[Further reactions]
* FMN => Reduced FMN. Reduced FMN + NAD+ <=> FMN + NADH + H+ (R05705, EC 1.5.1.42). Catalysed by sulfoquinovose monooxygenase component: A6U84_15360.
* Reduced FMN => Dimethylbenzimidazole. Reduced FMN + Oxygen <=> Dimethylbenzimidazole + D-Erythrose 4-phosphate + H2O (R09083, EC 1.13.11.79). Catalysed by 5,6-dimethylbenzimidazole synthase: bluB (A6U84_06275).
* FAD => FADH2. FADH2 + NAD+ <=> FAD + NADH + H+ (R09748, EC 1.5.1.37). Catalysed by resorcinol 4-hydroxylase (FADH2) reductase component: A6U84_10375.
* Prenol => Dimethylallyl phosphate. Prenol + ATP <=> Dimethylallyl phosphate + ADP (R12897, EC 2.7.1.-). Catalysed by hydroxyethylthiazole kinase: A6U84_15420.
